# Lysine biosynthesis - Aeromonas hydrophila ML09-119
KEGG pathway ahy00300
Organism: Aeromonas hydrophila ML09-119 (Prokaryotes > Bacteria > other Gammaproteobacteria > Aeromonas)
Genes are placed on KEGG's reference pathway by orthology. The organism may not use every step.
Class: Metabolism > Amino acid metabolism

[Lysine biosynthesis, succinyl-DAP pathway, aspartate => lysine (module M00016, complete in this genome)]
1. L-Aspartate => 4-Phospho-L-aspartate. ATP + L-Aspartate <=> ADP + 4-Phospho-L-aspartate (R00480, EC 2.7.2.4). Catalysed by aspartate kinase: AHML_19725, AHML_13660; bifunctional aspartokinase / homoserine dehydrogenase 1: thrA (AHML_16290); bifunctional aspartokinase / homoserine dehydrogenase 2: metL (AHML_03020).
2. 4-Phospho-L-aspartate => L-Aspartate 4-semialdehyde. L-Aspartate 4-semialdehyde + Orthophosphate + NADP+ <=> 4-Phospho-L-aspartate + NADPH + H+ (R02291, EC 1.2.1.11). Catalysed by aspartate-semialdehyde dehydrogenase: AHML_14215, AHML_10505.
3. L-Aspartate 4-semialdehyde => (2S,4S)-4-Hydroxy-2,3,4,5-tetrahydrodipicolinate. L-Aspartate 4-semialdehyde + Pyruvate <=> (2S,4S)-4-Hydroxy-2,3,4,5-tetrahydrodipicolinate + H2O (R10147, EC 4.3.3.7). Catalysed by 4-hydroxy-tetrahydrodipicolinate synthase: AHML_04540, AHML_20185, AHML_14945.
4. (2S,4S)-4-Hydroxy-2,3,4,5-tetrahydrodipicolinate => 2,3,4,5-Tetrahydrodipicolinate. 2,3,4,5-Tetrahydrodipicolinate + NAD+ + H2O <=> (2S,4S)-4-Hydroxy-2,3,4,5-tetrahydrodipicolinate + NADH + H+ (R04198, EC 1.17.1.8). Catalysed by 4-hydroxy-tetrahydrodipicolinate reductase: AHML_14465. Alternatively: 2,3,4,5-Tetrahydrodipicolinate + NADP+ + H2O <=> (2S,4S)-4-Hydroxy-2,3,4,5-tetrahydrodipicolinate + NADPH + H+ (R04199, EC 1.17.1.8). Catalysed by 4-hydroxy-tetrahydrodipicolinate reductase: AHML_14465.
5. 2,3,4,5-Tetrahydrodipicolinate => N-Succinyl-2-L-amino-6-oxoheptanedioate. Succinyl-CoA + 2,3,4,5-Tetrahydrodipicolinate + H2O <=> CoA + N-Succinyl-2-L-amino-6-oxoheptanedioate (R04365, EC 2.3.1.117). Catalysed by 2,3,4,5-tetrahydropyridine-2,6-dicarboxylate N-succinyltransferase: dapD (AHML_06235).
6. N-Succinyl-2-L-amino-6-oxoheptanedioate <=> N-Succinyl-LL-2,6-diaminoheptanedioate. N-Succinyl-LL-2,6-diaminoheptanedioate + 2-Oxoglutarate <=> N-Succinyl-2-L-amino-6-oxoheptanedioate + L-Glutamate (R04475, EC 2.6.1.17). Catalysed by acetylornithine/N-succinyldiaminopimelate aminotransferase: argD (AHML_17050).
7. N-Succinyl-LL-2,6-diaminoheptanedioate => LL-2,6-Diaminoheptanedioate. N-Succinyl-LL-2,6-diaminoheptanedioate + H2O <=> Succinate + LL-2,6-Diaminoheptanedioate (R02734, EC 3.5.1.18). Catalysed by succinyl-diaminopimelate desuccinylase: AHML_08215.
8. LL-2,6-Diaminoheptanedioate <=> meso-2,6-Diaminoheptanedioate (R02735, EC 5.1.1.7). Catalysed by diaminopimelate epimerase: dapF (AHML_02440).
9. meso-2,6-Diaminoheptanedioate => L-Lysine. meso-2,6-Diaminoheptanedioate <=> L-Lysine + CO2 (R00451, EC 4.1.1.20). Catalysed by diaminopimelate decarboxylase: AHML_02435.

[Further reactions]
* 2-Oxoadipate <=> L-2-Aminoadipate. L-2-Aminoadipate + 2-Oxoglutarate <=> 2-Oxoadipate + L-Glutamate (R01939, EC 2.6.1.39). Catalysed by 2-aminoadipate transaminase: AHML_18485.
* meso-2,6-Diaminoheptanedioate => UDP-N-acetylmuramoyl-L-alanyl-gamma-D-glutamyl-meso-2,6-diaminopimelate. ATP + UDP-N-acetylmuramoyl-L-alanyl-D-glutamate + meso-2,6-Diaminoheptanedioate <=> ADP + Orthophosphate + UDP-N-acetylmuramoyl-L-alanyl-gamma-D-glutamyl-meso-2,6-diaminopimelate (R02788, EC 6.3.2.13). Catalysed by UDP-N-acetylmuramoyl-L-alanyl-D-glutamate--2,6-diaminopimelate ligase: AHML_20605.
* UDP-N-acetylmuramoyl-L-alanyl-gamma-D-glutamyl-meso-2,6-diaminopimelate => UDP-N-acetylmuramoyl-L-alanyl-D-glutamyl-6-carboxy-L-lysyl-D-alanyl-D-alanine. ATP + UDP-N-acetylmuramoyl-L-alanyl-gamma-D-glutamyl-meso-2,6-diaminopimelate + D-Alanyl-D-alanine <=> ADP + Orthophosphate + UDP-N-acetylmuramoyl-L-alanyl-D-glutamyl-6-carboxy-L-lysyl-D-alanyl-D-alanine (R04617, EC 6.3.2.10). Catalysed by UDP-N-acetylmuramoyl-tripeptide--D-alanyl-D-alanine ligase: AHML_20600.
* L-Homoserine <=> L-Aspartate 4-semialdehyde. L-Homoserine + NAD+ <=> L-Aspartate 4-semialdehyde + NADH + H+ (R01773, EC 1.1.1.3). Catalysed by bifunctional aspartokinase / homoserine dehydrogenase 1: thrA; bifunctional aspartokinase / homoserine dehydrogenase 2: metL.
* L-Homoserine <=> L-Aspartate 4-semialdehyde. L-Homoserine + NADP+ <=> L-Aspartate 4-semialdehyde + NADPH + H+ (R01775, EC 1.1.1.3). Catalysed by bifunctional aspartokinase / homoserine dehydrogenase 1: thrA; bifunctional aspartokinase / homoserine dehydrogenase 2: metL.

[Modules complete in this genome]
* Lysine biosynthesis, succinyl-DAP pathway, aspartate => lysine (M00016)
